Methane metabolism in Bacillus cereus H3081 97
Subsystem of AGORA2 Bacillus cereus H3081 97, a genome-scale metabolic model of Bacillus cereus H3081 97, version 2.01. It holds 4 reactions and 5 genes.

1. alpha,beta-Dihydroxyethyl-TPP:formaldehyde glycolaldehydetransferase
   alpha,beta-Dihydroxyethyl-ThDP + formaldehyde <=> glycerone + H+ + Thiamine diphosphate  (cytosol)
   Genes: WP_000366459.1

2. D-Xylulose-5-phosphate:formaldehyde glycolaldehydetransferase
   formaldehyde + D-xylulose 5-phosphate(2-) <=> glycerone + Glyceraldehyde 3-phosphate  (cytosol)
   Genes: WP_000366459.1

3. 5,10-Methylenetetrahydromethanopterin: NADP+ Oxidoreductase
   5,10-Methylenetetrahydromethanopterin + NADP+ <=> 5,10-Methenyl-5,6,7,8-tetrahydromethanopterin + NADPH  (cytosol)
   Genes: WP_000259550.1

4. S-(hydroxymethyl)glutathione:NADP+ oxidoreductase, EC 1.1.1.284
   S-(hydroxymethyl)glutathione(1-) + NADP+ <=> S-formylglutathionate(1-) + H+ + NADPH  (cytosol)
   Genes: BCH308197_RS24030 or WP_000649059.1 or WP_000649061.1